Propanoate metabolism in Helicobacter pylori XZ274
Subsystem of Path2Models BMID000000142332, a genome-scale metabolic model of Helicobacter pylori XZ274. It holds 6 reactions and 10 genes.
The model assigns no subsystems; reactions are grouped by the KEGG pathway of their KEGG reaction, so a group may be only a fragment of its pathway. Arrows are two-way because the pipeline did not curate directions.

reaction | equation | compartment | EC | gene rule | PMID
Acetyl-CoA:acetyl-CoA C-acetyltransferase | CoA + acetoacetyl-CoA(4-) <-> 2 acetyl-CoA(4-) | intracellular | 2.3.1.16, 2.3.1.9 | MWE_0816 | -
Acetyl-CoA:carbon-dioxide ligase (ADP-forming) | H(+) + malonyl-CoA(5-) + ADP + phosphate <-> acetyl-CoA(4-) + ATP + bicarbonate | intracellular | 6.4.1.2 | MWE_1114 or MWE_1261 | -
(2S,3R)-3-Hydroxybutane-1,2,3-tricarboxylate hydro-lyase | (2S,3R)-3-hydroxybutane-1,2,3-tricarboxylate <-> (Z)-but-2-ene-1,2,3-tricarboxylate + H2O | intracellular | 4.2.1.99 | MWE_0667 | -
ATP:propanoate phosphotransferase | ATP + propionate <-> propanoyl phosphate + ADP | intracellular | 2.7.2.1, 2.7.2.15 | MWE_1058 | -
propanoyl-CoA:phosphate propanoyltransferase | CoA + propanoyl phosphate <-> propionyl-CoA(4-) + phosphate | intracellular | 2.3.1.8, 2.3.1.n10 | MWE_1059 | -
2-oxobutanoate:ferredoxin 2-oxidoreductase (CoA-propanoylating) | 2 H(+) + CO(2) + 2 reduced ferredoxin + propionyl-CoA(4-) <-> CoA + 2-oxobutanoate + 2 oxidized ferredoxin | intracellular | 1.2.7.1, 1.2.7.2 | MWE_1290 or MWE_1291 or MWE_1292 or MWE_1293 | -